One subsystem of Lactobacillus salivarius strain DSM 20492 (Tjmoutinho/Lactobacillus), a genome-scale metabolic model of Ligilactobacillus salivarius: 3 reactions and 3 genes.
The model file names no subsystems; reactions are grouped by the subsystem or pathway that their identifiers have in BiGG, VMH, KEGG or MetaCyc, so a group may be only a fragment of its pathway.

- NADP + Shikimate <=> NADPH + H+ + 3-Dehydroshikimate in the cytosol. Shikimate:NADP+ 3-oxidoreductase (EC 1.1.1.25, 1.1.1.282), encoded by 1624__SBML_DOT;SBML_DOT__peg_._542.
- Oxaloacetate + Pretyrosine <=> L-Aspartate + Prephenate in the cytosol. L-arogenate:2-oxoglutarate aminotransferase (EC 2.6.1.57, 2.6.1.78), encoded by 1624__SBML_DOT;SBML_DOT__peg_._1372.
- 5-Dehydroquinate => H2O + 3-Dehydroshikimate in the cytosol. 3-Dehydroquinate hydro-lyase (EC 4.2.1.10), encoded by 1624__SBML_DOT;SBML_DOT__peg_._543.

Genes: 1624__SBML_DOT;SBML_DOT__peg_._542, 1624__SBML_DOT;SBML_DOT__peg_._1372, 1624__SBML_DOT;SBML_DOT__peg_._543

Subsystem: Phenylalanine, tyrosine and tryptophan biosynthesis